Cola_base (Unsaif/metabolic_modelling_advancements): genome-scale metabolic model of an organism or community that the file does not name
File Cola_base.xml.gz in the GitHub repository Unsaif/metabolic_modelling_advancements.

The model has 1510 reactions, 1099 metabolites and 720 genes. Metabolites by compartment: cytosol 798, periplasm 159, extracellular space 142.
The model file names no subsystems; reactions are grouped by the subsystem or pathway that their identifiers have in BiGG, VMH, KEGG or MetaCyc, so a group may be only a fragment of its pathway.

Subsystems (reactions, genes):
- Exchange and demand reactions: 142, 0
- Cofactor and Prosthetic Group Biosynthesis: 117, 113
- Cell Envelope Biosynthesis: 112, 41
- Glycerophospholipid metabolism: 96, 11
- Nucleotide Salvage Pathway: 91, 51
- Alternate Carbon Metabolism: 90, 71
- Transport, Inner Membrane: 84, 34
- Transport, Outer Membrane Porin: 70, 3
- Transport: 57, 37
- Membrane Lipid Metabolism: 42, 21
- Transport, extracellular: 33, 28
- Inorganic Ion Transport and Metabolism: 28, 19
- Murein Recycling: 26, 17
- Arginine and proline metabolism: 24, 21
- Purine and Pyrimidine Biosynthesis: 23, 22
- Valine, leucine, and isoleucine metabolism: 19, 17
- Methionine Metabolism: 19, 15
- Tyrosine, Tryptophan, and Phenylalanine Metabolism: 19, 24
- Lipopolysaccharide Biosynthesis / Recycling: 19, 13
- Reactions with no subsystem: 18, 13
- Glycolysis / Gluconeogenesis: 18, 30
- Lysine metabolism: 16, 8
- Transport, Outer Membrane: 16, 7
- Histidine metabolism: 15, 13
- Amino acids and related molecules: 14, 8
- Oxidative Phosphorylation: 14, 19
- Cysteine Metabolism: 12, 15
- Folate Metabolism: 12, 9
- Threonine and Lysine Metabolism: 12, 18
- Murein Biosynthesis: 11, 5
- Citric Acid Cycle: 11, 14
- Pentose phosphate pathway: 11, 20
- Nitrogen metabolism: 10, 6
- Glycine and Serine Metabolism: 8, 10
- 4 hydroxyphenylacetate catabolism: 6, 3
- Lipids: 6, 5
- Vitamins and Cofactor Biosynthesis: 6, 4
- Alanine and Aspartate Metabolism: 6, 10
- Carbohydrates and related molecules: 6, 3
- Xylan Metabolism: 6, 5
- Glutamate metabolism: 6, 8
- NAD Metabolism: 6, 4
- Tyrosine metabolism: 5, 3
- Pyruvate metabolism: 5, 5
- Anaplerotic Reactions: 5, 5
- Lysine biosynthesis: 4, 3
- Nucleotide Metabolism: 4, 5
- Amino Acid Metabolism: 4, 3
- Methylglyoxal Metabolism: 4, 5
- Valine, leucine and isoleucine degradation: 4, 2
- Central Metabolism: 4, 10
- Glyoxylate Metabolism: 4, 2
- Aromatic Acid Breakdown: 3, 2
- Fatty Acid Degradation: 3, 4
- Riboflavin metabolism: 3, 3
- Butanoate metabolism: 3, 3
- TCA cycle: 3, 5
- Sulfur metabolism: 3, 4
- Pyrimidine metabolism: 3, 3
- Membrane bioenergetics: 3, 1
- Glyoxylate and dicarboxylate metabolism: 3, 3
- Glycine, serine, alanine, and threonine metabolism: 3, 2
- Mannan Metabolism: 3, 1
- Aromatic Compounds Degradation, B Ketoadipate pathway: 3, 2
- Propanoate metabolism: 2, 4
- Nucleotides and nucleic acids: 2, 1
- Nucleotides: 2, 3
- Glycerolipid metabolism: 2, 4
- Redox Metabolism: 2, 2
- Other Amino Acid Metabolism: 2, 3
- Polyprenyl Metabolism: 2, 1
- Fatty acid activation: 2, 1
- Fructose and mannose metabolism: 2, 1
- Galactose metabolism: 2, 1
- Glucan Metabolism: 2, 3
- Glutathione metabolism: 2, 1
- Laminarine Metabolism: 2, 3
- Biomass and maintenance functions: 2, 3
- Gluconeogenesis: 2, 1
- Respiration: 2, 2
- Aromatic Compound degradation: 2, 1
- Ubiquinone and other terpenoid-quinone biosynthesis: 1, 1
- Urea cycle and metabolism of amino groups: 1, 1
- Carbohydrate Metabolism: 1, 0
- Coenzymes and prosthetic groups: 1, 1
- IMP Biosynthesis: 1, 2
- Stickland Reaction: 1, 1
- Starch metabolism: 1, 1
- Phenylalanine, tyrosine and tryptophan biosynthesis: 1, 2
- Starch and sucrose metabolism: 1, 2
- Transport, ABC system: 1, 0
- Alternate Carbon and Nitrogen source, Amines and Polyamines Metabolism: 1, 1
- Purine metabolism: 1, 1
- Folate biosynthesis: 1, 2
- UTP/CTP de novo Synthesis: 1, 1
- Tetrahydrobiopterin: 1, 1
- Phosphate and sulfur: 1, 0
- Energy Metabolism: 1, 0
- Photosynthesis: 1, 0
- Glycine, serine and threonine metabolism: 1, 0
- One carbon pool by folate: 1, 2
- Membrane Metabolism: 1, 0
- Glycogen Metabolism: 1, 1
- Citrate cycle (TCA cycle): 1, 1
- Respiratory chain: 1, 1
- Terpenoid backbone biosynthesis: 1, 1
- 1 2 Propanediol Catabolism: 1, 0
- Nicotinate and nicotinamide metabolism: 1, 1
- Other: 1, 0
- Nitrite metabolism: 1, 1
- Homogentisate Pathway: 1, 1
- Fatty Acid Metabolism: 1, 1
- Vitamin B6 metabolism: 1, 2
- Pyridoxine Metabolism: 1, 1
- Raffinose Metabolism: 1, 2
- Alternate Carbon source: 1, 1
- SUCC transport: 1, 1
- SUC transport: 1, 0
- Cofactor and Prosthetic Group Metabolism: 1, 3
- Thiamine metabolism: 1, 1
- Tryptophan metabolism: 1, 2

Biomass reaction Biomass reaction: 0.000215957 10-Formyltetrahydrofolate + 0.497466 L-Alanine + 0.000215957 S-Adenosyl-L-methionine + 0.286451 L-Arginine + 0.233442 L-Asparagine + 0.233442 L-Aspartate + 52.4155 ATP + 0.00504062 Calcium + 0.00504062 Chloride + 0.000557809 Coenzyme A + 9.68419e-05 Co2+ + 0.129292 CTP + 0.000686609 Cu2+ + 0.0886878 L-Cysteine + 0.0253397 DATP + 0.0261638 DCTP + 0.0261638 DGTP + 0.0253397 DTTP + 0.000215957 Flavin adenine dinucleotide oxidized + 0.00650293 Fe2+ + 0.00756142 Fe3+ + 0.254849 L-Glutamine + 0.254849 L-Glutamate + 0.59329 Glycine + 0.208303 GTP + 47.0666 H2O + 0.0917461 L-Histidine + 0.281354 L-Isoleucine + 0.189029 Potassium + 0.436303 L-Leucine + 0.332324 L-Lysine + 0.148832 L-Methionine + 0.00840103 Magnesium + 0.000215957 5,10-Methylenetetrahydrofolate + 0.000669178 Mn2+ + 9.68419e-05 Menaquinol 8 + 0.00177318 Nicotinamide adenine dinucleotide + 0.000432883 Nicotinamide adenine dinucleotide phosphate + 0.179414 L-Phenylalanine + 0.214074 L-Proline + 0.000215957 Pyridoxal 5'-phosphate + 0.000215957 Riboflavin + 0.208977 L-Serine + 0.004201 Sulfate + 0.000215957 5,6,7,8-Tetrahydrofolate + 0.000215957 Thiamine diphosphate + 0.245675 L-Threonine + 0.0550478 L-Tryptophan + 0.133541 L-Tyrosine + 0.0968419 Undecaprenyl-diphospho-N-acetylmuramoyl-(N-acetylglucosamine)-L-ala-D-glu-meso-2,6-diaminopimeloyl-D-ala-D-ala + 0.139553 UTP + 0.409798 L-Valine + 0.000330231 Zinc => 52.2462 ADP + 52.2462 H+ + 52.242 Phosphate + 0.749462 Diphosphate